reduced_model_S27 (LewisLabUCSD/iCHO3K): PROPANOATE METABOLISM
Organism: an organism or community that the file does not name
8 reactions and 13 genes.

reaction | equation | compartment | EC | gene rule | PMID
3-hydroxypropionate dehydrogenase | nicotinamide adenine dinucleotide + 3-hydroxypropanoate → proton + nicotinamide adenine dinucleotide - reduced + malonate semialdehyde | mitochondrion | 1.1.1.59 | - | -
methylmalonate-semialdehyde dehydrogenase (malonic semialdehyde), mitochondrial | coenzyme a + nicotinamide adenine dinucleotide + malonate semialdehyde → acetyl-coa + nicotinamide adenine dinucleotide - reduced + co2 | mitochondrion | 1.2.1, 1.2.1.18, 1.2.1.27 | Aldh6a1 | -
2-Hydroxybutyrate:NAD+ oxidoreductase | nicotinamide adenine dinucleotide + 2 hydroxybutyrate c4h7o3 ⇌ proton + nicotinamide adenine dinucleotide - reduced + 2-oxobutanoate | cytosol | 1.1.1.27 | Ldha or Ldhb or Uevld or Ldhd or LOC100770821 or LOC100751672 | -
Acetoacetyl-CoA:acetate CoA-transferase | atp c10h12n5o13p3 + coenzyme a + acetoacetate → amp c10h12n5o7p + diphosphate + acetoacetyl-coa | cytosol | 6.2.1.16 | Aacs | -
acetate-CoA ligase (ADP-forming) | atp c10h12n5o13p3 + coenzyme a + propionate (n-c3:0) → phosphate + adp c10h12n5o10p2 + propanoyl-coa | cytosol | 6.2.1.13 | Acss2 | -
acetyl-CoA synthase (propionate) | atp c10h12n5o13p3 + coenzyme a + propionate (n-c3:0) → amp c10h12n5o7p + diphosphate + propanoyl-coa | cytosol | 6.2.1.17 | Aacs or Acss2 | -
Acetoacetate decarboxylation (irreversible), mitochondrial | proton + acetoacetate → co2 + Acetone | mitochondrion | 4.1.1.4 | - | -
Propanoyl-CoA:FAD 2,3-oxidoreductase, mitochondrial | flavin adenine dinucleotide oxidized + propanoyl-coa → flavin adenine dinucleotide reduced + acryloyl-coa(4-) | mitochondrion | 1.3.8.7 | Acad8 or Acad9 or Acads or Acadsb | -